Cell Envelope Biosynthesis in Escherichia coli str. K-12 substr. MG1655
Subsystem of iJO1366_updated_v1 (auz107/DS_Lab), a genome-scale metabolic model of Escherichia coli str. K-12 substr. MG1655. It holds 134 reactions and 53 genes.

1. 3-oxoacyl-[acyl-carrier-protein] reductase (n-C4:0), EC 1.1.1.100
   Acetoacetyl-ACP + H+ + NADPH <=> (3R)-3-Hydroxyacyl-[acyl-carrier protein] + NADP+  (cytoplasm)
   Genes: fabG [b1093]

2. 3-hydroxyacyl-[acyl-carrier-protein] dehydratase (n-C4:0), EC 4.2.1.58
   (3R)-3-Hydroxyacyl-[acyl-carrier protein] => But-2-enoyl-[acyl-carrier protein] + H2O  (cytoplasm)
   Genes: fabA [b0954] or fabZ [b0180]

3. enoyl-[acyl-carrier-protein] reductase (NADH) (n-C4:0), EC 1.3.1.9
   But-2-enoyl-[acyl-carrier protein] + H+ + NADH => Butyryl-ACP (n-C4:0ACP) + NAD+  (cytoplasm)
   Genes: fabI [b1288]

4. 3-oxoacyl-[acyl-carrier-protein] synthase (n-C6:0), EC 2.3.1.41
   Butyryl-ACP (n-C4:0ACP) + H+ + Malonyl-[acyl-carrier protein] => 3-Oxohexanoyl-[acyl-carrier protein] + acyl carrier protein + CO2  (cytoplasm)
   Genes: fabF [b1095] or fabB [b2323]

5. 3-oxoacyl-[acyl-carrier-protein] reductase (n-C6:0), EC 1.1.1.100
   3-Oxohexanoyl-[acyl-carrier protein] + H+ + NADPH <=> (R)-3-Hydroxyhexanoyl-[acyl-carrier protein] + NADP+  (cytoplasm)
   Genes: fabG [b1093]

6. 3-hydroxyacyl-[acyl-carrier-protein] dehydratase (n-C6:0), EC 4.2.1.58
   (R)-3-Hydroxyhexanoyl-[acyl-carrier protein] => H2O + trans-Hex-2-enoyl-[acyl-carrier protein]  (cytoplasm)
   Genes: fabA [b0954] or fabZ [b0180]

7. enoyl-[acyl-carrier-protein] reductase (NADH) (n-C6:0), EC 1.3.1.9
   H+ + NADH + trans-Hex-2-enoyl-[acyl-carrier protein] => Hexanoyl-ACP (n-C6:0ACP) + NAD+  (cytoplasm)
   Genes: fabI [b1288]

8. 3-oxoacyl-[acyl-carrier-protein] synthase (n-C8:0), EC 2.3.1.41
   H+ + Hexanoyl-ACP (n-C6:0ACP) + Malonyl-[acyl-carrier protein] => 3-Oxooctanoyl-[acyl-carrier protein] + acyl carrier protein + CO2  (cytoplasm)
   Genes: fabB [b2323] or fabF [b1095]

9. 3-oxoacyl-[acyl-carrier-protein] reductase (n-C8:0), EC 1.1.1.100
   3-Oxooctanoyl-[acyl-carrier protein] + H+ + NADPH <=> (R)-3-Hydroxyoctanoyl-[acyl-carrier protein] + NADP+  (cytoplasm)
   Genes: fabG [b1093]

10. 3-hydroxyacyl-[acyl-carrier-protein] dehydratase (n-C8:0), EC 4.2.1.58
   (R)-3-Hydroxyoctanoyl-[acyl-carrier protein] => H2O + trans-Oct-2-enoyl-[acyl-carrier protein]  (cytoplasm)
   Genes: fabA [b0954] or fabZ [b0180]

11. enoyl-[acyl-carrier-protein] reductase (NADH) (n-C8:0), EC 1.3.1.9
   H+ + NADH + trans-Oct-2-enoyl-[acyl-carrier protein] => NAD+ + Octanoyl-ACP (n-C8:0ACP)  (cytoplasm)
   Genes: fabI [b1288]

12. 3-oxoacyl-[acyl-carrier-protein] synthase (n-C10:0), EC 2.3.1.41
   H+ + Malonyl-[acyl-carrier protein] + Octanoyl-ACP (n-C8:0ACP) => 3-Oxodecanoyl-[acyl-carrier protein] + acyl carrier protein + CO2  (cytoplasm)
   Genes: fabB [b2323] or fabF [b1095]

13. 3-oxoacyl-[acyl-carrier-protein] reductase (n-C10:0), EC 1.1.1.100
   3-Oxodecanoyl-[acyl-carrier protein] + H+ + NADPH <=> (R)-3-Hydroxydecanoyl-[acyl-carrier protein] + NADP+  (cytoplasm)
   Genes: fabG [b1093]

14. 3-hydroxyacyl-[acyl-carrier-protein] dehydratase (n-C10:0), EC 4.2.1.60
   (R)-3-Hydroxydecanoyl-[acyl-carrier protein] => H2O + trans-Dec-2-enoyl-[acyl-carrier protein]  (cytoplasm)
   Genes: fabA [b0954] or fabZ [b0180]

15. enoyl-[acyl-carrier-protein] reductase (NADH) (n-C10:0), EC 1.3.1.9
   H+ + NADH + trans-Dec-2-enoyl-[acyl-carrier protein] => Decanoyl-ACP (n-C10:0ACP) + NAD+  (cytoplasm)
   Genes: fabI [b1288]

16. 3-oxoacyl-[acyl-carrier-protein] synthase (n-C12:0), EC 2.3.1.41
   Decanoyl-ACP (n-C10:0ACP) + H+ + Malonyl-[acyl-carrier protein] => 3-Oxododecanoyl-[acyl-carrier protein] + acyl carrier protein + CO2  (cytoplasm)
   Genes: fabF [b1095] or fabB [b2323]

17. 3-oxoacyl-[acyl-carrier-protein] reductase (n-C12:0), EC 1.1.1.100
   3-Oxododecanoyl-[acyl-carrier protein] + H+ + NADPH <=> (R)-3-Hydroxydodecanoyl-[acyl-carrier protein] + NADP+  (cytoplasm)
   Genes: fabG [b1093]

18. 3-hydroxyacyl-[acyl-carrier-protein] dehydratase (n-C12:0), EC 4.2.1.61
   (R)-3-Hydroxydodecanoyl-[acyl-carrier protein] => H2O + trans-Dodec-2-enoyl-[acyl-carrier protein]  (cytoplasm)
   Genes: fabZ [b0180] or fabA [b0954]

19. enoyl-[acyl-carrier-protein] reductase (NADH) (n-C12:0), EC 1.3.1.9
   H+ + NADH + trans-Dodec-2-enoyl-[acyl-carrier protein] => Dodecanoyl-ACP (n-C12:0ACP) + NAD+  (cytoplasm)
   Genes: fabI [b1288]

20. 3-oxoacyl-[acyl-carrier-protein] synthase (n-C14:0), EC 2.3.1.41
   Dodecanoyl-ACP (n-C12:0ACP) + H+ + Malonyl-[acyl-carrier protein] => 3-Oxotetradecanoyl-[acyl-carrier protein] + acyl carrier protein + CO2  (cytoplasm)
   Genes: fabB [b2323] or fabF [b1095]

21. 3-oxoacyl-[acyl-carrier-protein] reductase (n-C14:0), EC 1.1.1.100
   3-Oxotetradecanoyl-[acyl-carrier protein] + H+ + NADPH <=> (R)-3-Hydroxytetradecanoyl-[acyl-carrier protein] + NADP+  (cytoplasm)
   Genes: fabG [b1093]

22. 3-hydroxyacyl-[acyl-carrier-protein] dehydratase (n-C14:0), EC 4.2.1.61
   (R)-3-Hydroxytetradecanoyl-[acyl-carrier protein] => H2O + trans-Tetradec-2-enoyl-[acyl-carrier protein]  (cytoplasm)
   Genes: fabA [b0954] or fabZ [b0180]

23. enoyl-[acyl-carrier-protein] reductase (NADH) (n-C14:0), EC 1.3.1.9
   H+ + NADH + trans-Tetradec-2-enoyl-[acyl-carrier protein] => Myristoyl-ACP (n-C14:0ACP) + NAD+  (cytoplasm)
   Genes: fabI [b1288]

24. 3-oxoacyl-[acyl-carrier-protein] synthase (n-C16:0), EC 2.3.1.41
   H+ + Malonyl-[acyl-carrier protein] + Myristoyl-ACP (n-C14:0ACP) => 3-Oxohexadecanoyl-[acyl-carrier protein] + acyl carrier protein + CO2  (cytoplasm)
   Genes: fabB [b2323] or fabF [b1095]

25. 3-oxoacyl-[acyl-carrier-protein] reductase (n-C16:0), EC 1.1.1.100
   3-Oxohexadecanoyl-[acyl-carrier protein] + H+ + NADPH <=> R-3-hydroxypalmitoyl-[acyl-carrier protein] + NADP+  (cytoplasm)
   Genes: fabG [b1093]

26. 3-hydroxyacyl-[acyl-carrier-protein] dehydratase (n-C16:0), EC 4.2.1.61
   R-3-hydroxypalmitoyl-[acyl-carrier protein] => H2O + trans-Hexadec-2-enoyl-[acyl-carrier protein]  (cytoplasm)
   Genes: fabA [b0954] or fabZ [b0180]

27. enoyl-[acyl-carrier-protein] reductase (NADH) (n-C16:0), EC 1.3.1.9
   H+ + NADH + trans-Hexadec-2-enoyl-[acyl-carrier protein] => NAD+ + Palmitoyl-ACP (n-C16:0ACP)  (cytoplasm)
   Genes: fabI [b1288]

28. 3-oxoacyl-[acyl-carrier-protein] synthase (n-C18:0), EC 2.3.1.41
   H+ + Malonyl-[acyl-carrier protein] + Palmitoyl-ACP (n-C16:0ACP) => 3-Oxooctadecanoyl-[acyl-carrier protein] + acyl carrier protein + CO2  (cytoplasm)
   Genes: fabF [b1095] or fabB [b2323]

29. 3-oxoacyl-[acyl-carrier-protein] reductase (n-C18:0), EC 1.1.1.100
   3-Oxooctadecanoyl-[acyl-carrier protein] + H+ + NADPH <=> (R)-3-Hydroxyoctadecanoyl-[acyl-carrier protein] + NADP+  (cytoplasm)
   Genes: fabG [b1093]

30. 3-hydroxyacyl-[acyl-carrier-protein] dehydratase (n-C18:0), EC 4.2.1.61
   (R)-3-Hydroxyoctadecanoyl-[acyl-carrier protein] => H2O + trans-octadec-2-enoyl-[acyl-carrier protein]  (cytoplasm)
   Genes: fabA [b0954] or fabZ [b0180]

31. enoyl-[acyl-carrier-protein] reductase (NADH) (n-C18:0), EC 1.3.1.9
   H+ + NADH + trans-octadec-2-enoyl-[acyl-carrier protein] => NAD+ + Octadecanoyl-ACP (n-C18:0ACP)  (cytoplasm)
   Genes: fabI [b1288]

32. enoyl-[acyl-carrier-protein] reductase (NADPH) (n-C18:0), EC 1.3.1.10
   H+ + NADPH + trans-octadec-2-enoyl-[acyl-carrier protein] => NADP+ + Octadecanoyl-ACP (n-C18:0ACP)  (cytoplasm)
   Genes: fabI [b1288]

33. acyl-[acyl-carrier-protein] synthetase (n-C14:0), EC 6.2.1.20
   acyl carrier protein + ATP + tetradecanoate (n-C14:0) => AMP + Myristoyl-ACP (n-C14:0ACP) + Diphosphate  (cytoplasm)
   Genes: aas [b2836] and acpP [b1094]

34. fatty-acyl-ACP hydrolase, EC 3.1.2.14
   H2O + Myristoyl-ACP (n-C14:0ACP) => acyl carrier protein + H+ + tetradecanoate (n-C14:0)  (cytoplasm)
   Genes: acpH [b0404]

35. acyl-[acyl-carrier-protein] synthetase  (n-C14:1), EC 6.2.1.20
   acyl carrier protein + ATP + tetradecenoate (n-C14:1) => AMP + Diphosphate + cis-tetradec-7-enoyl-[acyl-carrier protein] (n-C14:1)  (cytoplasm)
   Genes: aas [b2836] and acpP [b1094]

36. 3-oxoacyl-[acyl-carrier-protein] synthase (n-C16:1), EC 2.3.1.41
   H+ + Malonyl-[acyl-carrier protein] + cis-tetradec-7-enoyl-[acyl-carrier protein] (n-C14:1) => 3-oxo-cis-palm-9-eoyl-[acyl-carrier protein] + acyl carrier protein + CO2  (cytoplasm)
   Genes: fabB [b2323]

37. 3-oxoacyl-[acyl-carrier-protein] reductase (n-C16:1), EC 1.1.1.100
   3-oxo-cis-palm-9-eoyl-[acyl-carrier protein] + H+ + NADPH => (R)-3-hydroxy-cis-palm-9-eoyl-[acyl-carrier protein] + NADP+  (cytoplasm)
   Genes: fabG [b1093]

38. 3-hydroxyacyl-[acyl-carrier-protein] dehydratase (n-C16:1), EC 4.2.1.61
   (R)-3-hydroxy-cis-palm-9-eoyl-[acyl-carrier protein] => H2O + trans-3-cis-9-palmitoleoyl-[acyl-carrier protein]  (cytoplasm)
   Genes: fabZ [b0180] or fabA [b0954]

39. enoyl-[acyl-carrier-protein] reductase (NADH) (n-C16:1), EC 1.3.1.9
   H+ + NADH + trans-3-cis-9-palmitoleoyl-[acyl-carrier protein] => cis-hexadec-9-enoyl-[acyl-carrier protein] (n-C16:1) + NAD+  (cytoplasm)
   Genes: fabI [b1288]

40. 3-oxoacyl-[acyl-carrier-protein] synthase (n-C18:1), EC 2.3.1.41
   H+ + cis-hexadec-9-enoyl-[acyl-carrier protein] (n-C16:1) + Malonyl-[acyl-carrier protein] => 3-oxo-cis-vacc-11-enoyl-[acyl-carrier protein] + acyl carrier protein + CO2  (cytoplasm)
   Genes: fabF [b1095]

41. 3-oxoacyl-[acyl-carrier-protein] reductase (n-C18:1), EC 1.1.1.100
   3-oxo-cis-vacc-11-enoyl-[acyl-carrier protein] + H+ + NADPH => (R)-3-hydroxy-cis-vacc-11-enoyl-[acyl-carrier protein] + NADP+  (cytoplasm)
   Genes: fabG [b1093]

42. 3-hydroxyacyl-[acyl-carrier-protein] dehydratase (n-C18:1), EC 4.2.1.61
   (R)-3-hydroxy-cis-vacc-11-enoyl-[acyl-carrier protein] => H2O + trans-3-cis-11-vacceoyl-[acyl-carrier protein]  (cytoplasm)
   Genes: fabA [b0954] or fabZ [b0180]

43. enoyl-[acyl-carrier-protein] reductase (NADH) (n-C18:1), EC 1.3.1.9
   H+ + NADH + trans-3-cis-11-vacceoyl-[acyl-carrier protein] => NAD+ + cis-octadec-11-enoyl-[acyl-carrier protein] (n-C18:1)  (cytoplasm)
   Genes: fabI [b1288]

44. enoyl-[acyl-carrier-protein] reductase (NADPH) (n-C18:1), EC 1.3.1.10
   H+ + NADPH + trans-3-cis-11-vacceoyl-[acyl-carrier protein] => NADP+ + cis-octadec-11-enoyl-[acyl-carrier protein] (n-C18:1)  (cytoplasm)
   Genes: fabI [b1288]

45. acyl-[acyl-carrier-protein] synthetase  (n-C16:0), EC 6.2.1.20
   acyl carrier protein + ATP + Hexadecanoate (n-C16:0) => AMP + Palmitoyl-ACP (n-C16:0ACP) + Diphosphate  (cytoplasm)
   Genes: aas [b2836] and acpP [b1094]

46. fatty-acyl-ACP hydrolase, EC 3.1.2.14
   H2O + Palmitoyl-ACP (n-C16:0ACP) => acyl carrier protein + H+ + Hexadecanoate (n-C16:0)  (cytoplasm)
   Genes: acpH [b0404]

47. acyl-[acyl-carrier-protein] synthetase  (n-C16:1), EC 6.2.1.20
   acyl carrier protein + ATP + Hexadecenoate (n-C16:1) => AMP + cis-hexadec-9-enoyl-[acyl-carrier protein] (n-C16:1) + Diphosphate  (cytoplasm)
   Genes: aas [b2836] and acpP [b1094]

48. fatty-acyl-ACP hydrolase, EC 3.1.2.14
   H2O + cis-hexadec-9-enoyl-[acyl-carrier protein] (n-C16:1) => acyl carrier protein + H+ + Hexadecenoate (n-C16:1)  (cytoplasm)
   Genes: acpH [b0404]

49. acyl-[acyl-carrier-protein] synthetase  (n-C18:1), EC 6.2.1.20
   acyl carrier protein + ATP + octadecenoate (n-C18:1) => AMP + cis-octadec-11-enoyl-[acyl-carrier protein] (n-C18:1) + Diphosphate  (cytoplasm)
   Genes: aas [b2836] and acpP [b1094]

50. acyl-[acyl-carrier-protein] synthetase  (n-C18:0), EC 6.2.1.20
   acyl carrier protein + ATP + octadecanoate (n-C18:0) => AMP + Octadecanoyl-ACP (n-C18:0ACP) + Diphosphate  (cytoplasm)
   Genes: aas [b2836] and acpP [b1094]

51. acyl-[acyl-carrier-protein] synthetase  (n-C12:0), EC 6.2.1.20
   acyl carrier protein + ATP + Dodecanoate (n-C12:0) => AMP + Dodecanoyl-ACP (n-C12:0ACP) + Diphosphate  (cytoplasm)
   Genes: aas [b2836] and acpP [b1094]

52. fatty-acyl-ACP hydrolase, EC 3.1.2.14
   Dodecanoyl-ACP (n-C12:0ACP) + H2O => acyl carrier protein + Dodecanoate (n-C12:0) + H+  (cytoplasm)
   Genes: acpH [b0404]

53. acyl-[acyl-carrier-protein] synthetase  (n-C10:0), EC 6.2.1.20
   acyl carrier protein + ATP + Decanoate (n-C10:0) => AMP + Decanoyl-ACP (n-C10:0ACP) + Diphosphate  (cytoplasm)
   Genes: aas [b2836] and acpP [b1094]

54. fatty-acyl-ACP hydrolase, EC 3.1.2.14
   Decanoyl-ACP (n-C10:0ACP) + H2O => acyl carrier protein + Decanoate (n-C10:0) + H+  (cytoplasm)
   Genes: acpH [b0404]

55. acyl-[acyl-carrier-protein] synthetase  (n-C8:0), EC 6.2.1.20
   acyl carrier protein + ATP + octanoate (n-C8:0) => AMP + Octanoyl-ACP (n-C8:0ACP) + Diphosphate  (cytoplasm)
   Genes: aas [b2836] and acpP [b1094]

56. fatty-acyl-ACP hydrolase, EC 3.1.2.14
   H2O + Octanoyl-ACP (n-C8:0ACP) => acyl carrier protein + H+ + octanoate (n-C8:0)  (cytoplasm)
   Genes: acpH [b0404]

57. enoyl-[acyl-carrier-protein] reductase (NADPH) (n-C16:1), EC 1.3.1.10
   H+ + NADPH + trans-3-cis-9-palmitoleoyl-[acyl-carrier protein] => cis-hexadec-9-enoyl-[acyl-carrier protein] (n-C16:1) + NADP+  (cytoplasm)
   Genes: fabI [b1288]

58. fatty-acyl-ACP hydrolase, EC 3.1.2.14
   H2O + cis-tetradec-7-enoyl-[acyl-carrier protein] (n-C14:1) => acyl carrier protein + H+ + tetradecenoate (n-C14:1)  (cytoplasm)
   Genes: acpH [b0404]

59. enoyl-[acyl-carrier-protein] reductase (NADPH) (n-C16:0), EC 1.3.1.10
   H+ + NADPH + trans-Hexadec-2-enoyl-[acyl-carrier protein] => NADP+ + Palmitoyl-ACP (n-C16:0ACP)  (cytoplasm)
   Genes: fabI [b1288]

60. enoyl-[acyl-carrier-protein] reductase (NADPH) (n-C14:0), EC 1.3.1.10
   H+ + NADPH + trans-Tetradec-2-enoyl-[acyl-carrier protein] => Myristoyl-ACP (n-C14:0ACP) + NADP+  (cytoplasm)
   Genes: fabI [b1288]

61. enoyl-[acyl-carrier-protein] reductase (NADPH) (n-C12:0), EC 1.3.1.10
   H+ + NADPH + trans-Dodec-2-enoyl-[acyl-carrier protein] => Dodecanoyl-ACP (n-C12:0ACP) + NADP+  (cytoplasm)
   Genes: fabI [b1288]

62. enoyl-[acyl-carrier-protein] reductase (NADPH) (n-C10:0), EC 1.3.1.10
   H+ + NADPH + trans-Dec-2-enoyl-[acyl-carrier protein] => Decanoyl-ACP (n-C10:0ACP) + NADP+  (cytoplasm)
   Genes: fabI [b1288]

63. trans-2-decenoyl-ACP isomerase
   trans-Dec-2-enoyl-[acyl-carrier protein] <=> cis-dec-3-enoyl-[acyl-carrier protein] (n-C10:1)  (cytoplasm)
   Genes: fabA [b0954]

64. 3-oxoacyl-[acyl-carrier-protein] synthase (n-C12:1), EC 2.3.1.41
   cis-dec-3-enoyl-[acyl-carrier protein] (n-C10:1) + H+ + Malonyl-[acyl-carrier protein] => 3-oxo-cis-dodec-5-enoyl-[acyl-carrier protein] + acyl carrier protein + CO2  (cytoplasm)
   Genes: fabB [b2323]

65. 3-oxoacyl-[acyl-carrier-protein] reductase (n-C12:1), EC 1.1.1.100
   3-oxo-cis-dodec-5-enoyl-[acyl-carrier protein] + H+ + NADPH => (R)-3-hydroxy-cis-dodec-5-enoyl-[acyl-carrier protein] + NADP+  (cytoplasm)
   Genes: fabG [b1093]

66. 3-hydroxyacyl-[acyl-carrier-protein] dehydratase (n-C12:1), EC 4.2.1.61
   (R)-3-hydroxy-cis-dodec-5-enoyl-[acyl-carrier protein] => H2O + trans-3-cis-5-dodecenoyl-[acyl-carrier protein]  (cytoplasm)
   Genes: fabZ [b0180] or fabA [b0954]

67. enoyl-[acyl-carrier-protein] reductase (NADH) (n-C12:1), EC 1.3.1.9
   H+ + NADH + trans-3-cis-5-dodecenoyl-[acyl-carrier protein] => cis-dodec-5-enoyl-[acyl-carrier protein] (n-C12:1) + NAD+  (cytoplasm)
   Genes: fabI [b1288]

68. 3-oxoacyl-[acyl-carrier-protein] synthase (n-C14:1), EC 2.3.1.41
   cis-dodec-5-enoyl-[acyl-carrier protein] (n-C12:1) + H+ + Malonyl-[acyl-carrier protein] => 3-oxo-cis-myristol-7-eoyl-[acyl-carrier protein] + acyl carrier protein + CO2  (cytoplasm)
   Genes: fabB [b2323]

69. 3-oxoacyl-[acyl-carrier-protein] reductase (n-C14:1), EC 1.1.1.100
   3-oxo-cis-myristol-7-eoyl-[acyl-carrier protein] + H+ + NADPH => (R)-3-hydroxy-cis-myristol-7-eoyl-[acyl-carrier protein] + NADP+  (cytoplasm)
   Genes: fabG [b1093]

70. 3-hydroxyacyl-[acyl-carrier-protein] dehydratase (n-C14:1), EC 4.2.1.61
   (R)-3-hydroxy-cis-myristol-7-eoyl-[acyl-carrier protein] => H2O + trans-3-cis-7-myristoleoyl-[acyl-carrier protein]  (cytoplasm)
   Genes: fabA [b0954] or fabZ [b0180]

71. enoyl-[acyl-carrier-protein] reductase (NADH) (n-C14:1), EC 1.3.1.9
   H+ + NADH + trans-3-cis-7-myristoleoyl-[acyl-carrier protein] => NAD+ + cis-tetradec-7-enoyl-[acyl-carrier protein] (n-C14:1)  (cytoplasm)
   Genes: fabI [b1288]

72. enoyl-[acyl-carrier-protein] reductase (NADPH) (n-C14:1), EC 1.3.1.10
   H+ + NADPH + trans-3-cis-7-myristoleoyl-[acyl-carrier protein] => NADP+ + cis-tetradec-7-enoyl-[acyl-carrier protein] (n-C14:1)  (cytoplasm)
   Genes: fabI [b1288]

73. enoyl-[acyl-carrier-protein] reductase (NADPH) (n-C12:1), EC 1.3.1.10
   H+ + NADPH + trans-3-cis-5-dodecenoyl-[acyl-carrier protein] => cis-dodec-5-enoyl-[acyl-carrier protein] (n-C12:1) + NADP+  (cytoplasm)
   Genes: fabI [b1288]

74. enoyl-[acyl-carrier-protein] reductase (NADPH) (n-C8:0), EC 1.3.1.10
   H+ + NADPH + trans-Oct-2-enoyl-[acyl-carrier protein] => NADP+ + Octanoyl-ACP (n-C8:0ACP)  (cytoplasm)
   Genes: fabI [b1288]

75. enoyl-[acyl-carrier-protein] reductase (NADPH) (n-C6:0), EC 1.3.1.10
   H+ + NADPH + trans-Hex-2-enoyl-[acyl-carrier protein] => Hexanoyl-ACP (n-C6:0ACP) + NADP+  (cytoplasm)
   Genes: fabI [b1288]

76. enoyl-[acyl-carrier-protein] reductase (NADPH) (n-C4:0), EC 1.3.1.10
   But-2-enoyl-[acyl-carrier protein] + H+ + NADPH => Butyryl-ACP (n-C4:0ACP) + NADP+  (cytoplasm)
   Genes: fabI [b1288]

77. D-alanine-D-alanine ligase (reversible), EC 6.3.2.4
   2 D-Alanine + ATP <=> ADP + D-Alanyl-D-alanine + H+ + Phosphate  (cytoplasm)
   Genes: ddlA [b0381] or ddlB [b0092]

78. UDP-N-acetylmuramoyl-L-alanyl-D-glutamyl-meso-2,6-diaminopimeloyl-D-alanyl-D-alanine synthetase, EC 6.3.2.15
   D-Alanyl-D-alanine + ATP + UDP-N-acetylmuramoyl-L-alanyl-D-gamma-glutamyl-meso-2,6-diaminopimelate => ADP + H+ + Phosphate + UDP-N-acetylmuramoyl-L-alanyl-D-glutamyl-meso-2,6-diaminopimeloyl-D-alanyl-D-alanine  (cytoplasm)
   Genes: murF [b0086]

79. phospho-N-acetylmuramoyl-pentapeptide-transferase (meso-2,6-diaminopimelate), EC 2.7.8.13
   Undecaprenyl phosphate + UDP-N-acetylmuramoyl-L-alanyl-D-glutamyl-meso-2,6-diaminopimeloyl-D-alanyl-D-alanine => Undecaprenyl-diphospho-N-acetylmuramoyl-L-alanyl-D-glutamyl-meso-2,6-diaminopimeloyl-D-alanyl-D-alanine + UMP  (cytoplasm)
   Genes: mraY [b0087]

80. UDP-N-acetylglucosamine-N-acetylmuramyl-(pentapeptide)pyrophosphoryl-undecaprenol N-acetylglucosamine transferase, EC 2.4.1.227
   UDP-N-acetyl-D-glucosamine + Undecaprenyl-diphospho-N-acetylmuramoyl-L-alanyl-D-glutamyl-meso-2,6-diaminopimeloyl-D-alanyl-D-alanine => H+ + Undecaprenyl-diphospho-N-acetylmuramoyl-(N-acetylglucosamine)-L-ala-D-glu-meso-2,6-diaminopimeloyl-D-ala-D-ala + UDP  (cytoplasm)
   Genes: murG [b0090]

81. Ethanolamine ammonia-lyase, EC 4.3.1.7
   Ethanolamine => Acetaldehyde + Ammonium  (cytoplasm)
   Genes: eutC [b2440] and eutB [b2441]

82. fatty-acid-CoA ligase (decanoate transport via vectoral Co-A coupling), EC 6.2.1.3
   ATP [cytoplasm] + CoA [cytoplasm] + Decanoate (n-C10:0) [periplasm] + H+ [periplasm] => AMP [cytoplasm] + Decanoyl-CoA (n-C10:0CoA) [cytoplasm] + H+ [cytoplasm] + Diphosphate [cytoplasm]
   Genes: fadD [b1805] or fadK [b1701]

83. fatty-acid-CoA thioesterase (decanoate), EC 3.1.2.2
   Decanoyl-CoA (n-C10:0CoA) + H2O => CoA + Decanoate (n-C10:0) + H+  (cytoplasm)
   Genes: tesB [b0452]

84. fatty-acid-CoA ligase (dodecanoate transport via vectoral Co-A coupling), EC 6.2.1.3
   ATP [cytoplasm] + CoA [cytoplasm] + Dodecanoate (n-C12:0) [periplasm] + H+ [periplasm] => AMP [cytoplasm] + Dodecanoyl-CoA (n-C12:0CoA) [cytoplasm] + H+ [cytoplasm] + Diphosphate [cytoplasm]
   Genes: fadK [b1701] or fadD [b1805]

85. fatty-acid-CoA thioesterase (dodecanoate), EC 3.1.2.2
   Dodecanoyl-CoA (n-C12:0CoA) + H2O => CoA + Dodecanoate (n-C12:0) + H+  (cytoplasm)
   Genes: tesB [b0452]

86. fatty-acid-CoA ligase (tetradecanoate transport via vectoral Co-A coupling), EC 6.2.1.3
   ATP [cytoplasm] + CoA [cytoplasm] + H+ [periplasm] + tetradecanoate (n-C14:0) [periplasm] => AMP [cytoplasm] + H+ [cytoplasm] + Diphosphate [cytoplasm] + Tetradecanoyl-CoA (n-C14:0CoA) [cytoplasm]
   Genes: fadK [b1701] or fadD [b1805]

87. fatty-acid-CoA thioesterase (tetradecanoate), EC 3.1.2.2
   H2O + Tetradecanoyl-CoA (n-C14:0CoA) => CoA + H+ + tetradecanoate (n-C14:0)  (cytoplasm)
   Genes: tesB [b0452]

88. fatty-acid-CoA ligase (tetradecenoate transport via vectoral Co-A coupling), EC 6.2.1.3
   ATP [cytoplasm] + CoA [cytoplasm] + H+ [periplasm] + tetradecenoate (n-C14:1) [periplasm] => AMP [cytoplasm] + H+ [cytoplasm] + Diphosphate [cytoplasm] + Tetradecenoyl-CoA (n-C14:1CoA) [cytoplasm]
   Genes: fadK [b1701] or fadD [b1805]

89. fatty-acid-CoA thioesterase (tetradecenoate)
   H2O + Tetradecenoyl-CoA (n-C14:1CoA) => CoA + H+ + tetradecenoate (n-C14:1)  (cytoplasm)
   Genes: tesB [b0452]

90. fatty-acid-CoA ligase (hexadecanoate transport via vectoral Co-A coupling), EC 6.2.1.3
   ATP [cytoplasm] + CoA [cytoplasm] + H+ [periplasm] + Hexadecanoate (n-C16:0) [periplasm] => AMP [cytoplasm] + H+ [cytoplasm] + Palmitoyl-CoA (n-C16:0CoA) [cytoplasm] + Diphosphate [cytoplasm]
   Genes: fadK [b1701] or fadD [b1805]

91. fatty-acid-CoA thioesterase (hexadecanoate), EC 3.1.2.2, 3.1.2.22
   H2O + Palmitoyl-CoA (n-C16:0CoA) => CoA + H+ + Hexadecanoate (n-C16:0)  (cytoplasm)
   Genes: tesB [b0452]

92. fatty-acid-CoA ligase (hexadecenoate transport via vectoral Co-A coupling), EC 6.2.1.3
   ATP [cytoplasm] + CoA [cytoplasm] + H+ [periplasm] + Hexadecenoate (n-C16:1) [periplasm] => AMP [cytoplasm] + H+ [cytoplasm] + Hexadecenoyl-CoA (n-C16:1CoA) [cytoplasm] + Diphosphate [cytoplasm]
   Genes: fadD [b1805] or fadK [b1701]

93. fatty-acid-CoA thioesterase (hexadecenoate)
   H2O + Hexadecenoyl-CoA (n-C16:1CoA) => CoA + H+ + Hexadecenoate (n-C16:1)  (cytoplasm)
   Genes: tesB [b0452]

94. fatty-acid-CoA ligase (octadecanoate transport via vectoral Co-A coupling), EC 6.2.1.3
   ATP [cytoplasm] + CoA [cytoplasm] + H+ [periplasm] + octadecanoate (n-C18:0) [periplasm] => AMP [cytoplasm] + H+ [cytoplasm] + Diphosphate [cytoplasm] + Stearoyl-CoA (n-C18:0CoA) [cytoplasm]
   Genes: fadK [b1701] or fadD [b1805]

95. fatty-acid-CoA thioesterase (octadecanoate), EC 3.1.2.2
   H2O + Stearoyl-CoA (n-C18:0CoA) => CoA + H+ + octadecanoate (n-C18:0)  (cytoplasm)
   Genes: tesB [b0452]

96. fatty-acid-CoA ligase (octadecenoate transport via vectoral Co-A coupling), EC 6.2.1.3
   ATP [cytoplasm] + CoA [cytoplasm] + H+ [periplasm] + octadecenoate (n-C18:1) [periplasm] => AMP [cytoplasm] + H+ [cytoplasm] + Octadecenoyl-CoA (n-C18:1CoA) [cytoplasm] + Diphosphate [cytoplasm]
   Genes: fadD [b1805] or fadK [b1701]

97. fatty-acid-CoA thioesterase (octadecenoate)
   H2O + Octadecenoyl-CoA (n-C18:1CoA) => CoA + H+ + octadecenoate (n-C18:1)  (cytoplasm)
   Genes: tesB [b0452]

98. fatty-acid-CoA ligase (hexanoate transport via vectoral Co-A coupling), EC 6.2.1.3
   ATP [cytoplasm] + CoA [cytoplasm] + H+ [periplasm] + Hexanoate (n-C6:0) [periplasm] => AMP [cytoplasm] + H+ [cytoplasm] + Hexanoyl-CoA (n-C6:0CoA) [cytoplasm] + Diphosphate [cytoplasm]
   Genes: fadD [b1805] or fadK [b1701]

99. fatty-acid-CoA thioesterase (hexanoate)
   H2O + Hexanoyl-CoA (n-C6:0CoA) => CoA + H+ + Hexanoate (n-C6:0)  (cytoplasm)
   Genes: tesB [b0452]

100. fatty-acid-CoA ligase (octanoate transport via vectoral Co-A coupling), EC 6.2.1.3
   ATP [cytoplasm] + CoA [cytoplasm] + H+ [periplasm] + octanoate (n-C8:0) [periplasm] => AMP [cytoplasm] + H+ [cytoplasm] + Octanoyl-CoA (n-C8:0CoA) [cytoplasm] + Diphosphate [cytoplasm]
   Genes: fadD [b1805] or fadK [b1701]

101. fatty-acid-CoA thioesterase (octanoate)
   H2O + Octanoyl-CoA (n-C8:0CoA) => CoA + H+ + octanoate (n-C8:0)  (cytoplasm)
   Genes: tesB [b0452]

102. glucosamine-1-phosphate N-acetyltransferase, EC 2.3.1.157
   Acetyl-CoA + D-Glucosamine 1-phosphate => N-Acetyl-D-glucosamine 1-phosphate + CoA + H+  (cytoplasm)
   Genes: glmU [b3730]

103. UDP-N-acetylglucosamine diphosphorylase, EC 2.7.7.23
   N-Acetyl-D-glucosamine 1-phosphate + H+ + UTP => Diphosphate + UDP-N-acetyl-D-glucosamine  (cytoplasm)
   Genes: glmU [b3730]

104. UDP-N-acetylglucosamine:undecaprenylphosphate N-acetylglucosamine -1-phosphate transferase
   UDP-N-acetyl-D-glucosamine + Undecaprenyl phosphate => UMP + Undecaprenyl diphospho N-acetyl-glucosamine  (cytoplasm)
   Genes: wecA [b3784]

105. UDP-N-acetyl-D-mannosaminuronic acid transferase, EC 2.4.1.180
   UDP-N-acetyl-D-mannosaminouronate + Undecaprenyl diphospho N-acetyl-glucosamine => H+ + UDP + Undecaprenyl-diphospho-N-acetylglucosamine-N-acetylmannosaminuronate  (cytoplasm)
   Genes: rffM [b3794]

106. dTDP-N-4-acetamido-4,6-dideoxy-D-galactose transferase, EC 2.4.1.325
   dTDP-4-acetamido-4,6-dideoxy-D-galactose + Undecaprenyl-diphospho-N-acetylglucosamine-N-acetylmannosaminuronate => dTDP + H+ + Undecaprenyl-diphospho N-acetylglucosamine-N-acetylmannosaminuronate-N-acetamido-4,6-dideoxy-D-galactose  (cytoplasm)
   Genes: wecF [b4481]

107. UDP-N-acetylglucosamine 2-epimerase, EC 5.1.3.14
   UDP-N-acetyl-D-glucosamine <=> UDP-N-acetyl-D-mannosamine  (cytoplasm)
   Genes: wecB [b3786]

108. UDP-N-acetyl-D-mannosamine oxidoreductase, EC 1.1.1.336
   H2O + 2 NAD+ + UDP-N-acetyl-D-mannosamine => 3 H+ + 2 NADH + UDP-N-acetyl-D-mannosaminouronate  (cytoplasm)
   Genes: wecC [b3787]

109. UDP-N-acetylglucosamine 1-carboxyvinyltransferase, EC 2.5.1.7
   Phosphoenolpyruvate + UDP-N-acetyl-D-glucosamine => Phosphate + UDP-N-acetyl-3-O-(1-carboxyvinyl)-D-glucosamine  (cytoplasm)
   Genes: murA [b3189]

110. UDP-N-acetylenolpyruvoylglucosamine reductase, EC 1.1.1.158
   H+ + NADPH + UDP-N-acetyl-3-O-(1-carboxyvinyl)-D-glucosamine => NADP+ + UDP-N-acetylmuramate  (cytoplasm)
   Genes: murB [b3972]

111. UDP-N-acetylmuramoyl-L-alanine synthetase, EC 6.3.2.8
   L-Alanine + ATP + UDP-N-acetylmuramate => ADP + H+ + Phosphate + UDP-N-acetylmuramoyl-L-alanine  (cytoplasm)
   Genes: murC [b0091]

112. UDP-N-acetylmuramoyl-L-alanyl-D-glutamate synthetase, EC 6.3.2.9
   ATP + D-Glutamate + UDP-N-acetylmuramoyl-L-alanine => ADP + H+ + Phosphate + UDP-N-acetylmuramoyl-L-alanyl-D-glutamate  (cytoplasm)
   Genes: murD [b0088]

113. UDP-N-acetylmuramoyl-L-alanyl-D-glutamyl-meso-2,6-diaminopimelate synthetase, EC 6.3.2.13
   meso-2,6-Diaminoheptanedioate + ATP + UDP-N-acetylmuramoyl-L-alanyl-D-glutamate => ADP + H+ + Phosphate + UDP-N-acetylmuramoyl-L-alanyl-D-gamma-glutamyl-meso-2,6-diaminopimelate  (cytoplasm)
   Genes: murE [b0085]

114. glucose-1-phosphate thymidylyltransferase, EC 2.7.7.24
   dTTP + D-Glucose 1-phosphate + H+ => dTDPglucose + Diphosphate  (cytoplasm)
   Genes: rfbA [b2039] or rffH [b3789]

115. dTDPglucose 4,6-dehydratase, EC 4.2.1.46
   dTDPglucose => dTDP-4-dehydro-6-deoxy-D-glucose + H2O  (cytoplasm)
   Genes: rffG [b3788] or rfbB [b2041]

116. dTDP-4-amino-4,6-dideoxy-D-glucose transaminase, EC 2.6.1.33
   dTDP-4-dehydro-6-deoxy-D-glucose + L-Glutamate => 2-Oxoglutarate + dTDP-4-amino-4,6-dideoxy-D-galactose  (cytoplasm)
   Genes: wecE [b3791]

117. dTDP-4-amino-4,6-dideoxy-D-glucose acetyltransferase, EC 2.3.1.210
   Acetyl-CoA + dTDP-4-amino-4,6-dideoxy-D-galactose => CoA + dTDP-4-acetamido-4,6-dideoxy-D-galactose + H+  (cytoplasm)
   Genes: rffC [b3790]

118. dTDP-4-dehydrorhamnose 3,5-epimerase, EC 5.1.3.13
   dTDP-4-dehydro-6-deoxy-D-glucose => dTDP-4-dehydro-6-deoxy-L-mannose  (cytoplasm)
   Genes: rfbC [b2038]

119. dTDP-4-dehydrorhamnose reductase, EC 1.1.1.133
   dTDP-4-dehydro-6-deoxy-L-mannose + H+ + NADPH => dTDP-L-rhamnose + NADP+  (cytoplasm)
   Genes: rfbD [b2040]

120. UTP-glucose-1-phosphate uridylyltransferase (irreversible), EC 2.7.7.9
   D-Glucose 1-phosphate + H+ + UTP => Diphosphate + UDPglucose  (cytoplasm)
   Genes: galU [b1236]

121. UDPglucose 6-dehydrogenase, EC 1.1.1.22
   H2O + 2 NAD+ + UDPglucose => 3 H+ + 2 NADH + UDP-D-glucuronate  (cytoplasm)
   Genes: ugd [b2028]

122. glutamine-fructose-6-phosphate transaminase, EC 2.6.1.16
   D-Fructose 6-phosphate + L-Glutamine => D-Glucosamine 6-phosphate + L-Glutamate  (cytoplasm)
   Genes: glmS [b3729]

123. phosphoglucosamine mutase, EC 5.4.2.10
   D-Glucosamine 1-phosphate <=> D-Glucosamine 6-phosphate  (cytoplasm)
   Genes: glmM [b3176]

124. glutamate racemase, EC 5.1.1.3
   D-Glutamate <=> L-Glutamate  (cytoplasm)
   Genes: murI [b3967]

125. myo-inositol 1-phosphatase, EC 3.1.3.25
   H2O + 1D-myo-Inositol 1-phosphate => myo-Inositol + Phosphate  (cytoplasm)
   Genes: suhB [b2533]

126. undecaprenyl-diphosphatase, EC 3.6.1.27
   H2O + Undecaprenyl diphosphate => H+ + Phosphate + Undecaprenyl phosphate  (cytoplasm)
   Genes: ybjG [b0841] or pgpB [b1278] or bacA [b3057]

127. undecaprenyl-diphosphatase (periplasm), EC 3.6.1.27
   H2O + Undecaprenyl diphosphate => H+ + Phosphate + Undecaprenyl phosphate  (periplasm)
   Genes: pgpB [b1278] or bacA [b3057] or ybjG [b0841]

128. UDPgalactopyranose mutase, EC 5.4.99.9
   UDPgalactose => UDP-D-galacto-1,4-furanose  (cytoplasm)
   Genes: glf [b2036]

129. GDP-4-dehydro-6-deoxy-D-mannose epimerase, EC 5
   GDP-4-dehydro-6-deoxy-D-mannose => GDP-4-oxo-L-fucose  (cytoplasm)
   Genes: fcl [b2052]

130. GDP-4-oxo-L-fucose reductase, EC 1.1.1.271
   GDP-4-oxo-L-fucose + H+ + NADPH => GDP-L-fucose + NADP+  (cytoplasm)
   Genes: fcl [b2052]

131. GDP-mannose mannosyl hydrolase
   GDP-D-mannose + H2O => GDP + H+ + D-Mannose  (cytoplasm)
   Genes: gmm [b2051]

132. GDP-mannose phyrophosphatase, EC 3.6.1.-, 3.6.1.21
   GDP-D-mannose + H2O => GMP + 2 H+ + D-Mannose 1-phosphate  (cytoplasm)
   Genes: nudK [b2467]

133. mannose-1-phosphate guanylyltransferase (GDP), EC 2.7.7.22
   GDP + H+ + D-Mannose 1-phosphate => GDP-D-mannose + Phosphate  (cytoplasm)
   Genes: cpsB [b2049]

134. GDP-D-mannose dehydratase, EC 4.2.1.47
   GDP-D-mannose => GDP-4-dehydro-6-deoxy-D-mannose + H2O  (cytoplasm)
   Genes: gmd [b2053]

Genes: fabA, fabZ, fabG, fabB, fabF, aas, acpP, wecF, wecA, rffM, ddlA, ddlB, fabI, eutC, eutB, acpH, tesB, fadD, fadK, glmU, rfbA, rffH, galU, fcl, gmm, nudK, glmS, murI, gmd, cpsB, suhB, mraY, glmM, rffC, wecE, rfbC, rfbD, rffG, rfbB, murE, wecC, wecB, murA, murG, murD, murC, murB, ybjG, pgpB, bacA, glf, ugd, murF